A KEGG organism pathway
Organism: Paenibacillus sp. IHBB 10380 (Prokaryotes > Bacteria > Bacilli > Paenibacillus)
The steps and any description are KEGG's general ones. This genome's genes are matched to them by orthology.

## Reaction sequence 1 (genes listed for only part of it)
1) Chorismate => 3-[(1-Carboxyvinyl)oxy]benzoate. Chorismate <=> 3-[(1-Carboxyvinyl)oxy]benzoate + H2O (R10666, EC 4.2.1.151). Catalysed by chorismate dehydratase: UB51_05460.
2) 3-[(1-Carboxyvinyl)oxy]benzoate => 6-Amino-6-deoxyfutalosine. S-Adenosyl-L-methionine + 3-[(1-Carboxyvinyl)oxy]benzoate + H2O <=> 6-Amino-6-deoxyfutalosine + L-Methionine + HCO3- (R10667, EC 2.5.1.120). Catalysed by aminodeoxyfutalosine synthase: UB51_01690.
3) 6-Amino-6-deoxyfutalosine => Futalosine. Reaction R10695. No gene is listed for this step.
4) Futalosine => Dehypoxanthine futalosine. Futalosine + H2O <=> Dehypoxanthine futalosine + Hypoxanthine (R08587, EC 3.2.2.26). Catalysed by futalosine hydrolase: UB51_10820.
5) Dehypoxanthine futalosine => Cyclic dehypoxanthine futalosine. Dehypoxanthine futalosine + S-Adenosyl-L-methionine <=> Cyclic dehypoxanthine futalosine + 5'-Deoxyadenosine + L-Methionine (R08588, EC 1.21.98.1). Catalysed by cyclic dehypoxanthinyl futalosine synthase: UB51_15575.
6) Cyclic dehypoxanthine futalosine => 1,4-Dihydroxy-6-naphthoate. Cyclic dehypoxanthine futalosine <=> 1,4-Dihydroxy-6-naphthoate + Glycerone (R08589, EC 4.1.99.29). Catalysed by 5,8-dihydroxy-2-naphthoate synthase: UB51_10825.

## Further reactions
Chorismate <=> Isochorismate (R01717, EC 5.4.4.2). Catalysed by isochorismate synthase: UB51_13765.
4-Hydroxybenzoate + all-trans-Polyprenyl diphosphate => 4-Hydroxy-3-polyprenylbenzoate. all-trans-Polyprenyl diphosphate + 4-Hydroxybenzoate <=> 4-Hydroxy-3-polyprenylbenzoate + Diphosphate (R05000, EC 2.5.1.39). Catalysed by 4-hydroxybenzoate polyprenyltransferase: UB51_05450, UB51_24335.
2-Methoxy-6-all-trans-polyprenyl-1,4-benzoquinol => 5-Methoxy-2-methyl-3-(all-trans-polyprenyl)benzene-1,4-diol. S-Adenosyl-L-methionine + 2-Methoxy-6-all-trans-polyprenyl-1,4-benzoquinol <=> S-Adenosyl-L-homocysteine + 5-Methoxy-2-methyl-3-(all-trans-polyprenyl)benzene-1,4-diol (R09737, EC 2.1.1.201). Catalysed by demethylmenaquinone methyltransferase / 2-methoxy-6-polyprenyl-1,4-benzoquinol methylase: UB51_05445.
1,4-Dihydroxy-2-naphthoate + all-trans-Polyprenyl diphosphate => Demethylmenaquinol. all-trans-Polyprenyl diphosphate + 1,4-Dihydroxy-2-naphthoate <=> Demethylmenaquinol + Diphosphate + CO2 (R10757, EC 2.5.1.74). Catalysed by 1,4-dihydroxy-2-naphthoate polyprenyltransferase: UB51_17350, UB51_20910.
Demethylmenaquinol => Menaquinol. Demethylmenaquinol + S-Adenosyl-L-methionine <=> Menaquinol + S-Adenosyl-L-homocysteine (R09736, EC 2.1.1.163). Catalysed by demethylmenaquinone methyltransferase / 2-methoxy-6-polyprenyl-1,4-benzoquinol methylase: UB51_05445.
4-Hydroxy-3-polyprenylbenzoate => 2-Polyprenylphenol. 2-Polyprenylphenol + CO2 <=> 4-Hydroxy-3-polyprenylbenzoate (R04985, EC 4.1.1.98). Catalysed by 4-hydroxy-3-polyprenylbenzoate decarboxylase: UB51_07945; flavin prenyltransferase: UB51_05455.
Phylloquinone => Phylloquinol. Phylloquinone + NADH + H+ <=> Phylloquinol + NAD+ (R03816, EC 1.6.5.2). Catalysed by NAD(P)H dehydrogenase (quinone): UB51_21490.
Menaquinone => Menaquinol. Menaquinone + H+ + NADH <=> Menaquinol + NAD+ (R02964, EC 1.6.5.2). Catalysed by NAD(P)H dehydrogenase (quinone): UB51_21490.
2-Polyprenyl-6-methoxy-1,4-benzoquinone + S-Adenosyl-L-methionine <=> 2-Polyprenyl-3-methyl-6-methoxy-1,4-benzoquinone + S-Adenosyl-L-homocysteine (R08774). Catalysed by demethylmenaquinone methyltransferase / 2-methoxy-6-polyprenyl-1,4-benzoquinol methylase: UB51_05445.

Name of this pathway: Ubiquinone and other terpenoid-quinone biosynthesis - Paenibacillus sp. IHBB 10380
KEGG pathway pih00130
Class: Metabolism > Metabolism of cofactors and vitamins

Ubiquinone (UQ), also called coenzyme Q, and plastoquinone (PQ) are electron carriers in oxidative phosphorylation and photosynthesis, respectively. The quinoid nucleus of ubiquinone is derived from the shikimate pathway; 4-hydroxybenzoate is directly formed from chorismate in bacteria, while it can be formed from either chorismate or tyrosine in yeast. The following biosynthesis of terpenoid moiety involves reactions of prenylation, decarboxylation, and three hydroxylations alternating with three methylations. The order of these reactions are somewhat different between bacteria and yeast. Phylloquinone (vitamin K1), menaquinone (vitamin K2), and tocopherol (vitamin E) are fat-soluble vitamins. Phylloquinone is a compound present in all photosynthetic plants serving as a cofactor for photosystem I-mediated electron transport. Menaquinone is an obligatory component of the electron-transfer pathway in bacteria.
